Pathway: Streptomycin biosynthesis - Alteromonas sp. I4
KEGG pathway alto00521
Organism: Alteromonas sp. I4 (Prokaryotes > Bacteria > other Gammaproteobacteria > Alteromonas)
Genes are placed on KEGG's reference pathway by orthology. The organism may not use every step.
Only part of this genome's gene assignments is listed here.
Class: Metabolism > Biosynthesis of other secondary metabolites

[dTDP-L-Rha biosynthesis, Glc-1P => dTDP-L-Rha (module M00793, complete in this genome)]
1. D-Glucose 1-phosphate => dTDP-glucose. dTTP + D-Glucose 1-phosphate <=> Diphosphate + dTDP-glucose (R02328, EC 2.7.7.24). Catalysed by glucose-1-phosphate thymidylyltransferase: rmlA (AltI4_07590).
2. dTDP-glucose => dTDP-4-oxo-6-deoxy-D-glucose. dTDP-glucose <=> dTDP-4-oxo-6-deoxy-D-glucose + H2O (R06513, EC 4.2.1.46). Catalysed by dTDP-glucose 4,6-dehydratase: rfbB (AltI4_07620).
3. dTDP-4-oxo-6-deoxy-D-glucose => dTDP-4-dehydro-beta-L-rhamnose. Reaction R06514.
4. dTDP-4-dehydro-beta-L-rhamnose => dTDP-L-rhamnose. Reaction R02777.

[Further reactions]
* D-Glucose => D-Glucose 6-phosphate. ATP + D-Glucose <=> ADP + D-Glucose 6-phosphate (R00299, EC 2.7.1.2). Catalysed by glucokinase: glk (AltI4_19310).

[Modules complete in this genome]
* dTDP-L-Rha biosynthesis, Glc-1P => dTDP-L-Rha (M00793)
